Methionine Metabolism in Escherichia coli str. K-12 substr. MG1655
Subsystem of OSuccModel (HelgeMonsson/MasterThesis), a genome-scale metabolic model of Escherichia coli str. K-12 substr. MG1655. It holds 19 reactions and 20 genes.
The model file names no subsystems; reactions are grouped by the subsystem or pathway that their identifiers have in BiGG, VMH, KEGG or MetaCyc, so a group may be only a fragment of its pathway.

1. Homoserine O-succinyltransferase (HSST), EC 2.3.1.46
   L-Homoserine + Succinyl-CoA => CoA + O-Succinyl-L-homoserine  (cytosol)
   Genes: metA [b4013]

2. O-succinylhomoserine lyase (L-cysteine) (SHSL1), EC 2.5.1.48
   L-Cysteine + O-Succinyl-L-homoserine => L-Cystathionine + H+ + Succinate  (cytosol)
   Genes: metB [b3939]

3. Cystathionine b-lyase (CYSTL), EC 4.4.1.8
   L-Cystathionine + H2O => L-Homocysteine + Ammonium + Pyruvate  (cytosol)
   Genes: metC [b3008] or malY [b1622]

4. Homocysteine S-methyltransferase (HCYSMT), EC 2.1.1, 2.1.1.10
   S-Adenosyl-L-methionine + L-Homocysteine => S-Adenosyl-L-homocysteine + H+ + L-Methionine  (cytosol)
   Genes: mmuM [b0261]

5. S-adenosylhomocysteine nucleosidase (AHCYSNS), EC 3.2.2.9
   S-Adenosyl-L-homocysteine + H2O => Adenine + S-Ribosyl-L-homocysteine  (cytosol)
   Genes: mtn [b0159]

6. S-ribosylhomocysteine cleavage enzyme (RHCCE), EC 4.4.1.21
   S-Ribosyl-L-homocysteine => 4,5-dihydroxy-2,3-pentanedione + L-Homocysteine  (cytosol)
   Genes: luxS [b2687]

7. Autoinducer-2 kinase (AI2K)
   ATP + 4,5-dihydroxy-2,3-pentanedione => ADP + (4S)-4-hydroxy-5-phosphonooxypentane-2,3-dione + H+  (cytosol)
   Genes: lsrK [b1511]

8. Phospho-AI-2 isomerase (PAI2I)
   (4S)-4-hydroxy-5-phosphonooxypentane-2,3-dione => 3-hydroxy-5-phosphonooxypentane-2,4-dione  (cytosol)
   Genes: lsrG [b1518]

9. 3-hydroxy-2,4-pentadione 5-phosphate thiolase (PAI2T)
   CoA + 3-hydroxy-5-phosphonooxypentane-2,4-dione => Acetyl-CoA + Dihydroxyacetone phosphate  (cytosol)
   Genes: lsrF [b1517]

10. L-amino acid N-acyltransferase (METNA)
   Acetyl-CoA + L-Methionine <=> N-Acetylmethionine + CoA + H+  (cytosol)
   Genes: mnaT [b1448]

11. 4,5-dihydroxy-2,3-pentanedione cyclization (spontaneous) (DHPTDCs2)
   4,5-dihydroxy-2,3-pentanedione => (2R,4S)-2-methyl-2,4-dihydroxydihydrofuran-3-one  (cytosol)
   Genes: none (spontaneous)

12. (2R,4S)-2-methyl-2,3,3,4-tetrahydroxytetrahydrofuran synthesis (spontaneous) (MTHTHFSs)
   H2O + (2R,4S)-2-methyl-2,4-dihydroxydihydrofuran-3-one => (2R,4S)-2-methyl-2,3,3,4-tetrahydroxytetrahydrofuran  (cytosol)
   Genes: none (spontaneous)

13. Homocysteine Methyltransferase (HCYSMT2), EC 2.1.1.10
   L-Homocysteine + S-Methyl-L-methionine => H+ + 2 L-Methionine  (cytosol)
   Genes: mmuM [b0261]

14. Methionine adenosyltransferase (METAT), EC 2.5.1.6
   ATP + H2O + L-Methionine => S-Adenosyl-L-methionine + Phosphate + Diphosphate  (cytosol)
   Genes: metK [b2942]

15. Methionine oxidation (spontaneous) (METOX1s)
   Hydrogen peroxide + L-Methionine => H2O + L-Methionine Sulfoxide  (cytosol)
   Genes: none (spontaneous)

16. L-methionine-S-oxide reductase (METSOXR1), EC 1.8.4.13, 1.8.4.14
   L-Methionine Sulfoxide + Reduced thioredoxin => H2O + L-Methionine + Oxidized thioredoxin  (cytosol)
   Genes: (trxC [b2582] and msrA [b4219]) or (trxA [b3781] and msrA [b4219]) or (bisC [b3551] and trxC [b2582]) or (bisC [b3551] and trxA [b3781])

17. Methionine oxidation 2 (spontaneous) (METOX2s)
   Hydrogen peroxide + L-Methionine => H2O + L-methionine-R-sulfoxide  (cytosol)
   Genes: none (spontaneous)

18. L-methionine-R-sulfoxide reductase (METSOXR2), EC 1.8.4.14
   L-methionine-R-sulfoxide + Reduced thioredoxin => H2O + L-Methionine + Oxidized thioredoxin  (cytosol)
   Genes: (trxC [b2582] and msrB [b1778]) or (trxA [b3781] and msrB [b1778]) or (msrC [b1832] and trxA [b3781]) or (msrC [b1832] and trxC [b2582])

19. Methionine synthase (METS), EC 2.1.1.13
   5-Methyltetrahydrofolate + L-Homocysteine => H+ + L-Methionine + 5,6,7,8-Tetrahydrofolate  (cytosol)
   Genes: metH [b4019] or metE [b3829]

Genes: mtn, lsrK, metC, malY, mmuM, metA, metK, mnaT, metH, metE, trxC, msrA, trxA, bisC, msrB, msrC, lsrG, lsrF, luxS, metB